Model Exported from COBRA Toolbox (gibbslab/GSMs): Tropane, piperidine and pyridine alkaloid biosynthesis
Organism: an organism or community that the file does not name
5 reactions and 27 genes.
The model file names no subsystems; reactions are grouped by the subsystem or pathway that their identifiers have in BiGG, VMH, KEGG or MetaCyc, so a group may be only a fragment of its pathway.

1. pseudotropine:NADP+ 3-oxidoreductase
   NADP+ + Tropine ⇌ H+ + NADPH + Tropinone  (cytosol)
   Genes: 102588942 and 102599674 and 102595884 and 102594491 and 102600938 and 102601617 and 102600602 and 102601281 and 102603697 and 102596831 and 102605816 and 102590679 and 102606153

2. pseudotropine:NADP+ 3-oxidoreductase
   H+ + NADPH + Tropinone ⇌ NADP+ + Pseudotropine  (cytosol)
   Genes: 102589607

3. S-Adenosyl-L-methionine:putrescine N-methyltransferase
   Putrescine + S_Adenosyl_L_methionine ⇌ S_Adenosyl_L_homocysteine + N_Methylputrescine  (cytosol)
   Genes: 102580415 and 102598629

4. Amine:oxygen oxidoreductase (deaminating) (copper-containing)
   H+ + Oxygen + N_Methylputrescine ⇌ NH3 + Hydrogen peroxide + 1_Methylpyrrolinium  (cytosol)
   Genes: 102591556 and 102600413 and 102605322 and 102584319 and 102586593 and 102578904 and 102580758 and 102586410 and 102603512 and 102583802 and 102581835

5. diamine oxidase
   H2O + Oxygen + Cadaverine → NH3 + Hydrogen peroxide + 5_Aminopentanal  (cytosol)
   Genes: 102591556 and 102600413 and 102605322 and 102584319 and 102586593 and 102578904 and 102580758 and 102586410 and 102603512 and 102583802 and 102581835

Genes: 102588942, 102599674, 102595884, 102594491, 102600938, 102601617, 102600602, 102601281, 102603697, 102596831, 102605816, 102590679, 102606153, 102580415, 102598629, 102591556, 102600413, 102605322, 102584319, 102586593, 102578904, 102580758, 102586410, 102603512, 102583802, 102581835, 102589607